Cardiolipin Biosynthesis CL(15:0/i-17:0/a-21:0/i-21:0) (SMP0663761)

Organism: Rattus norvegicus
Category: Metabolite Pathway / Metabolic
Propagated by homology from SMP0223247

Description:
Cardiolipin (CL) is an important component of the inner mitochondrial membrane where it constitutes about 20% of the total lipid composition. It is essential for the optimal function of numerous enzymes that are involved in mitochondrial energy metabolism (Wikipedia). Cardiolipin biosynthesis occurs mainly in the mitochondria, but there also exists an alternative synthesis route for CDP-diacylglycerol that takes place in the endoplasmic reticulum. This second route may supplement this pathway. All membrane-localized enzymes are coloured dark green in the image. First, dihydroxyacetone phosphate (or glycerone phosphate) from glycolysis is used by the cytosolic enzyme glycerol-3-phosphate dehydrogenase [NAD(+)] to synthesize sn-glycerol 3-phosphate. Second, the mitochondrial outer membrane enzyme glycerol-3-phosphate acyltransferase esterifies an acyl-group to the sn-1 position of sn-glycerol 3-phosphate to form 1-acyl-sn-glycerol 3-phosphate (lysophosphatidic acid or LPA). Third, the enzyme 1-acyl-sn-glycerol-3-phosphate acyltransferase converts LPA into phosphatidic acid (PA or 1,2-diacyl-sn-glycerol 3-phosphate) by esterifying an acyl-group to the sn-2 position of the glycerol backbone. PA is then transferred to the inner mitochondrial membrane to continue cardiolipin synthesis. Fourth, magnesium-dependent phosphatidate cytidylyltransferase catalyzes the conversion of PA into CDP-diacylglycerol. Fifth, CDP-diacylglycerol--glycerol-3-phosphate 3-phosphatidyltransferase synthesizes phosphatidylglycerophosphate (PGP). Sixth, phosphatidylglycerophosphatase and protein-tyrosine phosphatase dephosphorylates PGP to form phosphatidylglycerol (PG). Last, cardiolipin synthase catalyzes the synthesis of cardiolipin by transferring a phosphatidyl group from a second CDP-diacylglycerol to PG. It requires a divalent metal cation cofactor.

References:
PMID 15057822, PMID 22673903, PMID 15489334, PMID 15632090